One subsystem of mergedModel (LewisLabUCSD/celegans_reconciliation), a genome-scale metabolic model of Caenorhabditis elegans: 27 reactions and 29 genes.

reaction | equation | compartment | EC | gene rule | PMID
N2-Acetyl-L-ornithine amidohydrolase | N-acetyl-L-ornithine + H2O ⇌ Ornithine + Acetate | cytosol | - | (C06A6.4 or C10C5.3 or C10C5.5) or C44E12.1 | -
L-ornithine carboxy-lyase (putrescine-forming) | H+ + Ornithine → CO2 + Putrescine | cytosol | - | azin-1 or odc-1 | -
acetyl-CoA:putrescine N-acetyltransferase | Putrescine + Acetyl-CoA → H+ + N-Acetylputrescine + CoA | cytosol | - | D2023.4 | -
N-Acetylputrescine:oxygen oxidoreductase (deaminating) (flavin-containing) | H2O + N-Acetylputrescine + O2 → Hydrogen peroxide + N4-Acetylaminobutanal + Ammonium | cytosol | - | amx-2 | -
N4-Acetylaminobutanal:NAD+ oxidoreductase | H2O + N4-Acetylaminobutanal + NAD+ → 4-Acetamidobutanoate + 2 H+ + NADH | cytosol | - | (alh-2 or alh-4) or alh-12 | -
4-acetamidobutanoate amidohydrolase | H2O + 4-Acetamidobutanoate → Acetate + 4-Aminobutanoate | cytosol | - | unknown gene | -
L-Proline:NAD+ 5-oxidoreductase | 1-Pyrroline-5-carboxylate + 2 H+ + NADH ⇌ L-proline + NAD+ | cytosol | - | pycr-4 | -
L-Proline,2-oxoglutarate:oxygen oxidoreductase (4-hydroxylating) | 2-Oxoglutarate + L-proline + O2 → CO2 + 4-hydroxy-L-proline + Succinate | cytosol | - | C14E2.4 or Y43F8B.19 or dpy-18 or phy-2 or phy-3 or phy-4 | -
trans-4-Hydroxy-L-proline:NAD+ 5-oxidoreductase | 4-hydroxy-L-proline + NAD+ ⇌ L-1-Pyrroline-3-hydroxy-5-carboxylate + 2 H+ + NADH | cytosol | - | pycr-4 | -
trans-4-Hydroxy-L-proline:NADP+ 5-oxidoreductase | 4-hydroxy-L-proline + NADP+ ⇌ L-1-Pyrroline-3-hydroxy-5-carboxylate + 2 H+ + NADPH | cytosol | - | pycr-4 | -
L-Proline:NADP+ 5-oxidoreductase | 1-Pyrroline-5-carboxylate + 2 H+ + NADPH → L-proline + NADP+ | cytosol | - | pycr-4 | -
L-erythro-4-hydroxyglutamate:2-oxoglutarate aminotransferase | 2-Oxoglutarate + L-erythro-4-Hydroxyglutamate → L-glutamate + 4-Hydroxy-2-oxoglutarate | cytosol | - | got-1.1 or got-1.2 or got-1.3 | -
L-Ornithine:2-oxo-acid aminotransferase | 2-Oxoglutarate + Ornithine ⇌ L-Glutamate 5-semialdehyde + L-glutamate | mitochondrion | - | oatr-1 | -
L-Glutamate 5-semialdehyde:NAD+ oxidoreductase | H2O + L-Glutamate 5-semialdehyde + NAD+ → 2 H+ + L-glutamate + NADH | mitochondrion | - | alh-6 | -
ATP:L-glutamate 5-phosphotransferase | L-glutamate + ATP → L-Glutamate 5-phosphate + ADP | mitochondrion | - | alh-13 | -
L-glutamate-5-semialdehyde:NADP+ 5-oxidoreductase (phosphorylating) | L-Glutamate 5-phosphate + H+ + NADPH → Phosphate + L-Glutamate 5-semialdehyde + NADP+ | mitochondrion | - | alh-13 | -
L-glutamate 5-semialdehyde dehydratase, mitochondrial | L-Glutamate 5-semialdehyde ⇌ H2O + 1-Pyrroline-5-carboxylate + H+ | mitochondrion | - | NA | -
L-Proline:NAD+ 5-oxidoreductase | 1-Pyrroline-5-carboxylate + 2 H+ + NADH ⇌ L-proline + NAD+ | mitochondrion | - | pycr-1 | -
L-proline:(acceptor) oxidoreductase | L-proline + FAD → 1-Pyrroline-5-carboxylate + H+ + FADH2 | mitochondrion | - | prdh-1 | -
L-Proline:NADP+ 5-oxidoreductase | 1-Pyrroline-5-carboxylate + 2 H+ + NADPH → L-proline + NADP+ | mitochondrion | - | pycr-1 | -
trans-4-Hydroxy-L-proline:NAD+ 5-oxidoreductase | NAD+ + trans-4-Hydroxy-L-proline ⇌ 2 H+ + NADH + L-1-Pyrroline-3-hydroxy-5-carboxylate | mitochondrion | - | pycr-1 | -
trans-4-Hydroxy-L-proline:NADP+ 5-oxidoreductase | NADP+ + trans-4-Hydroxy-L-proline ⇌ 2 H+ + NADPH + L-1-Pyrroline-3-hydroxy-5-carboxylate | mitochondrion | - | pycr-1 | -
L-1-Pyrroline-3-hydroxy-5-carboxylate:NAD+ oxidoreductase | 2 H2O + NAD+ + L-1-Pyrroline-3-hydroxy-5-carboxylate → H+ + NADH + L-erythro-4-Hydroxyglutamate | mitochondrion | - | alh-6 | -
L-erythro-4-Hydroxyglutamate:NAD+ oxidoreductase | H2O + NAD+ + L-4-Hydroxyglutamate semialdehyde ⇌ 2 H+ + NADH + L-erythro-4-Hydroxyglutamate | mitochondrion | - | alh-6 | -
L-erythro-4-hydroxyglutamate:2-oxoglutarate aminotransferase | 2-Oxoglutarate + L-erythro-4-Hydroxyglutamate → L-glutamate + 4-Hydroxy-2-oxoglutarate | mitochondrion | - | got-2.1 or got-2.2 | -
L-1-Pyrroline-3-hydroxy-5-carboxylate:NADP+ oxidoreductase | 2 H2O + NADP+ + L-1-Pyrroline-3-hydroxy-5-carboxylate → H+ + NADPH + L-erythro-4-Hydroxyglutamate | mitochondrion | - | alh-6 | -
L-1-Pyrroline-3-hydroxy-5-carboxylate spontaneous conversion to L-4-Hydroxyglutamate semialdehyde, mitochondrial | H2O + H+ + L-1-Pyrroline-3-hydroxy-5-carboxylate ⇌ L-4-Hydroxyglutamate semialdehyde | mitochondrion | - | NA | -

Subsystem: Arginine and proline metabolism